ptrich_4.1 (samseaver/Biochem_Informed_Mechanistic_Gradient_Opt): oxygenic photosynthesis
Organism: an organism or community that the file does not name
3 reactions and 20 genes.
The model file names no subsystems; reactions are grouped by the subsystem or pathway that their identifiers have in BiGG, VMH, KEGG or MetaCyc, so a group may be only a fragment of its pathway.

1. NADP+:ferredoxin oxidoreductase, EC 1.18.1.2
   NADP + H+ + 2 Reduced-ferredoxins -> NADPH + 2 Oxidized-ferredoxins  (stroma)
   Genes: Potri.005G112900 or Potri.007G057200 or Potri.001G371900

2. cytochrome b6/ complex, EC 1.10.9.1, 1.10.99.1
   Plastoquinol-9 [stroma] + 2 Oxidized-Plastocyanins [stroma] + 2 H+ [stroma] -> Plastoquinone A [stroma] + 2 Plastocyanin-Reduced [stroma] + 4 H+ [thylakoid]
   Genes: Potri.019G118500 or Potri.013G148900 or Potri.009G108700 or Potri.004G147300 or Potri.014G037000 or Potri.002G130000

3. H2O:plastoquinone reductase (light-dependent), EC 1.10.3.9
   2 H2O [stroma] + 2 Plastoquinone A [stroma] + 4 hn [stroma] + 4 H+ [stroma] -> O2 [stroma] + 2 Plastoquinol-9 [stroma] + 4 H+ [thylakoid]
   Genes: Potri.005G206200 or Potri.002G056300 or Potri.011G142200 or Potri.011G142300 or Potri.001G438800 or Potri.001G438700 or Potri.001G265000 or Potri.001G256900 or Potri.009G052500 or Potri.005G218800 or Potri.002G044300

Genes: Potri.005G112900, Potri.007G057200, Potri.001G371900, Potri.019G118500, Potri.013G148900, Potri.009G108700, Potri.004G147300, Potri.014G037000, Potri.002G130000, Potri.005G206200, Potri.002G056300, Potri.011G142200, Potri.011G142300, Potri.001G438800, Potri.001G438700, Potri.001G265000, Potri.001G256900, Potri.009G052500, Potri.005G218800, Potri.002G044300